One subsystem of FNEB7-bin-2_model_KBase_model (celawson87/reverseEcology), a genome-scale metabolic model of an organism or community that the file does not name: 9 reactions and 7 genes.
The model file names no subsystems; reactions are grouped by the subsystem or pathway that their identifiers have in BiGG, VMH, KEGG or MetaCyc, so a group may be only a fragment of its pathway.

- H2O + NAD + D-Erythrose4-phosphate -> NADH + 2 H+ + 4-Phosphoerythronate in the cytosol_0. D-erythrose 4-phosphate:NAD+ oxidoreductase (EC 1.2.1.72), encoded by FNEB7-bin-2.genome.CDS.2533.
- ATP + Pyridoxal <-> ADP + Pyridoxal phosphate + H+ in the cytosol_0. ATP:pyridoxal 5'-phosphotransferase (EC 2.7.1.35), encoded by FNEB7-bin-2.genome.CDS.1316.
- H2O + 4-(Phosphonooxy)-threonine -> Phosphate + 4-Hydroxy-L-threonine in the cytosol_0. O-Phospho-4-hydroxy-L-threonine phospho-lyase (adding water) (EC 4.2.3.1), encoded by FNEB7-bin-2.genome.CDS.1317.
- ATP + Pyridoxol <-> ADP + H+ + Pyridoxine phosphate in the cytosol_0. ATP pyridoxine 5 phosphotransferase (EC 2.7.1.-, 2.7.1.35), encoded by FNEB7-bin-2.genome.CDS.1316.
- O2 + Pyridoxine phosphate -> Pyridoxal phosphate + H2O2 in the cytosol_0. Pyridoxine 5-phosphate:oxygen oxidoreductase (deaminating) (EC 1.4.3.5), encoded by FNEB7-bin-2.genome.CDS.1813.
- ATP + PM <-> ADP + H+ + Pyridoxamine phosphate in the cytosol_0. ATP:pyridoxal 5'-phosphotransferase (EC 2.7.1.35), encoded by FNEB7-bin-2.genome.CDS.1316.
- H2O + O2 + Pyridoxamine phosphate -> NH3 + Pyridoxal phosphate + H2O2 in the cytosol_0. Pyridoxamine-5'-phosphate:oxygen oxidoreductase (deaminating) (EC 1.4.3.5), encoded by FNEB7-bin-2.genome.CDS.1813.
- L-Glutamine + Glyceraldehyde3-phosphate + D-Ribulose5-phosphate -> 3 H2O + Phosphate + Pyridoxal phosphate + L-Glutamate + H+ in the cytosol_0. Pyridoxal 5 phosphate synthase, encoded by ((FNEB7-bin-2.genome.CDS.2491)) or ((FNEB7-bin-2.genome.CDS.2492)).
- 2-Oxoglutarate + 4-(Phosphonooxy)-threonine <-> L-Glutamate + 2-Oxo-3-hydroxy-4-phosphobutanoate in the cytosol_0. O-Phospho-4-hydroxy-L-threonine:2-oxoglutarate aminotransferase (EC 2.6.1.52), encoded by FNEB7-bin-2.genome.CDS.1812.

Subsystem: Vitamin B6 metabolism